Transport, biofluid in Homo sapiens (part 62 of 78)
Subsystem of Male whole body metabolic reconstruction, Harvetta. (Digital-Metabolic-Twin-Centre/gpuGEM), a genome-scale metabolic model of Homo sapiens. It holds 19248 reactions and 3 genes.

14514. Exchange of Kinetensin 1-3 (LI) (LI_EX_CE5787[luLI]_[fe])
   Kinetensin 1-3 [luLI] => Kinetensin 1-3 [fe]

14515. Exchange of Kinetensin 1-7 (GI) (GI_EX_CE5788[lu]_[d])
   Kinetensin 1-7 [d] => Kinetensin 1-7 [lu]

14516. Exchange of Kinetensin 1-7 (SI) (SI_EX_CE5788[lu]_[luSI])
   Kinetensin 1-7 [lu] => Kinetensin 1-7 [luSI]

14517. Exchange of Kinetensin 1-7 (SI) (SI_EX_CE5788[luSI]_[luLI])
   Kinetensin 1-7 [luSI] => Kinetensin 1-7 [luLI]

14518. Exchange of Kinetensin 1-7 (LI) (LI_EX_CE5788[luLI]_[fe])
   Kinetensin 1-7 [luLI] => Kinetensin 1-7 [fe]

14519. Exchange of Kinetensin 1-8 (GI) (GI_EX_CE5789[lu]_[d])
   Kinetensin 1-8 [d] => Kinetensin 1-8 [lu]

14520. Exchange of Kinetensin 1-8 (SI) (SI_EX_CE5789[lu]_[luSI])
   Kinetensin 1-8 [lu] => Kinetensin 1-8 [luSI]

14521. Exchange of Kinetensin 1-8 (SI) (SI_EX_CE5789[luSI]_[luLI])
   Kinetensin 1-8 [luSI] => Kinetensin 1-8 [luLI]

14522. Exchange of Kinetensin 1-8 (LI) (LI_EX_CE5789[luLI]_[fe])
   Kinetensin 1-8 [luLI] => Kinetensin 1-8 [fe]

14523. Exchange of Kinetensin 4-8 (GI) (GI_EX_CE5791[lu]_[d])
   Kinetensin 4-8 [d] => Kinetensin 4-8 [lu]

14524. Exchange of Kinetensin 4-8 (SI) (SI_EX_CE5791[lu]_[luSI])
   Kinetensin 4-8 [lu] => Kinetensin 4-8 [luSI]

14525. Exchange of Kinetensin 4-8 (SI) (SI_EX_CE5791[luSI]_[luLI])
   Kinetensin 4-8 [luSI] => Kinetensin 4-8 [luLI]

14526. Exchange of Kinetensin 4-8 (LI) (LI_EX_CE5791[luLI]_[fe])
   Kinetensin 4-8 [luLI] => Kinetensin 4-8 [fe]

14527. Exchange of Neuromedin N (GI) (GI_EX_CE5797[lu]_[d])
   Neuromedin N [d] => Neuromedin N [lu]

14528. Exchange of Neuromedin N (SI) (SI_EX_CE5797[lu]_[luSI])
   Neuromedin N [lu] => Neuromedin N [luSI]

14529. Exchange of Neuromedin N (SI) (SI_EX_CE5797[luSI]_[luLI])
   Neuromedin N [luSI] => Neuromedin N [luLI]

14530. Exchange of Neuromedin N (LI) (LI_EX_CE5797[luLI]_[fe])
   Neuromedin N [luLI] => Neuromedin N [fe]

14531. Exchange of Neuromedin N (1-4) (GI) (GI_EX_CE5798[lu]_[d])
   Neuromedin N (1-4) [d] => Neuromedin N (1-4) [lu]

14532. Exchange of Neuromedin N (1-4) (SI) (SI_EX_CE5798[lu]_[luSI])
   Neuromedin N (1-4) [lu] => Neuromedin N (1-4) [luSI]

14533. Exchange of Neuromedin N (1-4) (SI) (SI_EX_CE5798[luSI]_[luLI])
   Neuromedin N (1-4) [luSI] => Neuromedin N (1-4) [luLI]

14534. Exchange of Neuromedin N (1-4) (LI) (LI_EX_CE5798[luLI]_[fe])
   Neuromedin N (1-4) [luLI] => Neuromedin N (1-4) [fe]

14535. Exchange of Alpha-Cehc-Glucuronide (GI) (GI_EX_CE5853[lu]_[d])
   Alpha-Cehc-Glucuronide [d] => Alpha-Cehc-Glucuronide [lu]

14536. Exchange of Alpha-Cehc-Glucuronide (SI) (SI_EX_CE5853[lu]_[luSI])
   Alpha-Cehc-Glucuronide [lu] => Alpha-Cehc-Glucuronide [luSI]

14537. Exchange of Alpha-Cehc-Glucuronide (SI) (SI_EX_CE5853[luSI]_[luLI])
   Alpha-Cehc-Glucuronide [luSI] => Alpha-Cehc-Glucuronide [luLI]

14538. Exchange of Alpha-Cehc-Glucuronide (LI) (LI_EX_CE5853[luLI]_[fe])
   Alpha-Cehc-Glucuronide [luLI] => Alpha-Cehc-Glucuronide [fe]

14539. Exchange of Gama-Cehc-Glucuronide (GI) (GI_EX_CE5854[lu]_[d])
   Gama-Cehc-Glucuronide [d] => Gama-Cehc-Glucuronide [lu]

14540. Exchange of Gama-Cehc-Glucuronide (SI) (SI_EX_CE5854[lu]_[luSI])
   Gama-Cehc-Glucuronide [lu] => Gama-Cehc-Glucuronide [luSI]

14541. Exchange of Gama-Cehc-Glucuronide (SI) (SI_EX_CE5854[luSI]_[luLI])
   Gama-Cehc-Glucuronide [luSI] => Gama-Cehc-Glucuronide [luLI]

14542. Exchange of Gama-Cehc-Glucuronide (LI) (LI_EX_CE5854[luLI]_[fe])
   Gama-Cehc-Glucuronide [luLI] => Gama-Cehc-Glucuronide [fe]

14543. Exchange of N-Acetyl-Seryl-Aspartyl-Lysyl-Proline (GI) (GI_EX_CE5867[lu]_[d])
   N-Acetyl-Seryl-Aspartyl-Lysyl-Proline [d] => N-Acetyl-Seryl-Aspartyl-Lysyl-Proline [lu]

14544. Exchange of N-Acetyl-Seryl-Aspartyl-Lysyl-Proline (SI) (SI_EX_CE5867[lu]_[luSI])
   N-Acetyl-Seryl-Aspartyl-Lysyl-Proline [lu] => N-Acetyl-Seryl-Aspartyl-Lysyl-Proline [luSI]

14545. Exchange of N-Acetyl-Seryl-Aspartyl-Lysyl-Proline (SI) (SI_EX_CE5867[luSI]_[luLI])
   N-Acetyl-Seryl-Aspartyl-Lysyl-Proline [luSI] => N-Acetyl-Seryl-Aspartyl-Lysyl-Proline [luLI]

14546. Exchange of N-Acetyl-Seryl-Aspartyl-Lysyl-Proline (LI) (LI_EX_CE5867[luLI]_[fe])
   N-Acetyl-Seryl-Aspartyl-Lysyl-Proline [luLI] => N-Acetyl-Seryl-Aspartyl-Lysyl-Proline [fe]

14547. Exchange of N-Acetyl-Seryl-Aspartate (GI) (GI_EX_CE5868[lu]_[d])
   N-Acetyl-Seryl-Aspartate [d] => N-Acetyl-Seryl-Aspartate [lu]

14548. Exchange of N-Acetyl-Seryl-Aspartate (SI) (SI_EX_CE5868[lu]_[luSI])
   N-Acetyl-Seryl-Aspartate [lu] => N-Acetyl-Seryl-Aspartate [luSI]

14549. Exchange of N-Acetyl-Seryl-Aspartate (SI) (SI_EX_CE5868[luSI]_[luLI])
   N-Acetyl-Seryl-Aspartate [luSI] => N-Acetyl-Seryl-Aspartate [luLI]

14550. Exchange of N-Acetyl-Seryl-Aspartate (LI) (LI_EX_CE5868[luLI]_[fe])
   N-Acetyl-Seryl-Aspartate [luLI] => N-Acetyl-Seryl-Aspartate [fe]

14551. Exchange of Lysyl-Proline (GI) (GI_EX_CE5869[lu]_[d])
   Lysyl-Proline [d] => Lysyl-Proline [lu]

14552. Exchange of Lysyl-Proline (SI) (SI_EX_CE5869[lu]_[luSI])
   Lysyl-Proline [lu] => Lysyl-Proline [luSI]

14553. Exchange of Lysyl-Proline (SI) (SI_EX_CE5869[luSI]_[luLI])
   Lysyl-Proline [luSI] => Lysyl-Proline [luLI]

14554. Exchange of Lysyl-Proline (LI) (LI_EX_CE5869[luLI]_[fe])
   Lysyl-Proline [luLI] => Lysyl-Proline [fe]

14555. Exchange of Androsterone Sulfate (GI) (GI_EX_CE6031[lu]_[d])
   Androsterone Sulfate [d] => Androsterone Sulfate [lu]

14556. Exchange of Androsterone Sulfate (SI) (SI_EX_CE6031[lu]_[luSI])
   Androsterone Sulfate [lu] => Androsterone Sulfate [luSI]

14557. Exchange of Androsterone Sulfate (SI) (SI_EX_CE6031[luSI]_[luLI])
   Androsterone Sulfate [luSI] => Androsterone Sulfate [luLI]

14558. Exchange of Androsterone Sulfate (LI) (LI_EX_CE6031[luLI]_[fe])
   Androsterone Sulfate [luLI] => Androsterone Sulfate [fe]

14559. Exchange of 5-Methoxytryptophol (GI) (GI_EX_CE6205[lu]_[d])
   5-Methoxytryptophol [d] => 5-Methoxytryptophol [lu]

14560. Exchange of 5-Methoxytryptophol (SI) (SI_EX_CE6205[lu]_[luSI])
   5-Methoxytryptophol [lu] => 5-Methoxytryptophol [luSI]

14561. Exchange of 5-Methoxytryptophol (SI) (SI_EX_CE6205[luSI]_[luLI])
   5-Methoxytryptophol [luSI] => 5-Methoxytryptophol [luLI]

14562. Exchange of 5-Methoxytryptophol (LI) (LI_EX_CE6205[luLI]_[fe])
   5-Methoxytryptophol [luLI] => 5-Methoxytryptophol [fe]

14563. Exchange of 15(S)-HEPE (GI) (GI_EX_CE7082[lu]_[d])
   "15S-hydroxy-5Z,8Z,11Z,13E,17Z-eicosapentaenoic acid" [d] => "15S-hydroxy-5Z,8Z,11Z,13E,17Z-eicosapentaenoic acid" [lu]

14564. Exchange of 15(S)-HEPE (SI) (SI_EX_CE7082[lu]_[luSI])
   "15S-hydroxy-5Z,8Z,11Z,13E,17Z-eicosapentaenoic acid" [lu] => "15S-hydroxy-5Z,8Z,11Z,13E,17Z-eicosapentaenoic acid" [luSI]

14565. Exchange of 15(S)-HEPE (SI) (SI_EX_CE7082[luSI]_[luLI])
   "15S-hydroxy-5Z,8Z,11Z,13E,17Z-eicosapentaenoic acid" [luSI] => "15S-hydroxy-5Z,8Z,11Z,13E,17Z-eicosapentaenoic acid" [luLI]

14566. Exchange of 15(S)-HEPE (LI) (LI_EX_CE7082[luLI]_[fe])
   "15S-hydroxy-5Z,8Z,11Z,13E,17Z-eicosapentaenoic acid" [luLI] => "15S-hydroxy-5Z,8Z,11Z,13E,17Z-eicosapentaenoic acid" [fe]

14567. Exchange of Leukotriene B5 (GI) (GI_EX_CE7083[lu]_[d])
   Leukotriene B5 [d] => Leukotriene B5 [lu]

14568. Exchange of Leukotriene B5 (SI) (SI_EX_CE7083[lu]_[luSI])
   Leukotriene B5 [lu] => Leukotriene B5 [luSI]

14569. Exchange of Leukotriene B5 (SI) (SI_EX_CE7083[luSI]_[luLI])
   Leukotriene B5 [luSI] => Leukotriene B5 [luLI]

14570. Exchange of Leukotriene B5 (LI) (LI_EX_CE7083[luLI]_[fe])
   Leukotriene B5 [luLI] => Leukotriene B5 [fe]

14571. Exchange of (+-)-5-Hydroxy-6E,8Z,11Z,14Z,17Z-Eicosapentaenoic Acid (GI) (GI_EX_CE7085[lu]_[d])
   "(+-)-5-Hydroxy-6E,8Z,11Z,14Z,17Z-Eicosapentaenoic Acid" [d] => "(+-)-5-Hydroxy-6E,8Z,11Z,14Z,17Z-Eicosapentaenoic Acid" [lu]

14572. Exchange of (+-)-5-Hydroxy-6E,8Z,11Z,14Z,17Z-Eicosapentaenoic Acid (SI) (SI_EX_CE7085[lu]_[luSI])
   "(+-)-5-Hydroxy-6E,8Z,11Z,14Z,17Z-Eicosapentaenoic Acid" [lu] => "(+-)-5-Hydroxy-6E,8Z,11Z,14Z,17Z-Eicosapentaenoic Acid" [luSI]

14573. Exchange of (+-)-5-Hydroxy-6E,8Z,11Z,14Z,17Z-Eicosapentaenoic Acid (SI) (SI_EX_CE7085[luSI]_[luLI])
   "(+-)-5-Hydroxy-6E,8Z,11Z,14Z,17Z-Eicosapentaenoic Acid" [luSI] => "(+-)-5-Hydroxy-6E,8Z,11Z,14Z,17Z-Eicosapentaenoic Acid" [luLI]

14574. Exchange of (+-)-5-Hydroxy-6E,8Z,11Z,14Z,17Z-Eicosapentaenoic Acid (LI) (LI_EX_CE7085[luLI]_[fe])
   "(+-)-5-Hydroxy-6E,8Z,11Z,14Z,17Z-Eicosapentaenoic Acid" [luLI] => "(+-)-5-Hydroxy-6E,8Z,11Z,14Z,17Z-Eicosapentaenoic Acid" [fe]

14575. Exchange of 5,15-Dihydroxyeicosatetraenoic Acid (GI) (GI_EX_CE7096[lu]_[d])
   "5,15-Dihydroxyeicosatetraenoic Acid" [d] => "5,15-Dihydroxyeicosatetraenoic Acid" [lu]

14576. Exchange of 5,15-Dihydroxyeicosatetraenoic Acid (SI) (SI_EX_CE7096[lu]_[luSI])
   "5,15-Dihydroxyeicosatetraenoic Acid" [lu] => "5,15-Dihydroxyeicosatetraenoic Acid" [luSI]

14577. Exchange of 5,15-Dihydroxyeicosatetraenoic Acid (SI) (SI_EX_CE7096[luSI]_[luLI])
   "5,15-Dihydroxyeicosatetraenoic Acid" [luSI] => "5,15-Dihydroxyeicosatetraenoic Acid" [luLI]

14578. Exchange of 5,15-Dihydroxyeicosatetraenoic Acid (LI) (LI_EX_CE7096[luLI]_[fe])
   "5,15-Dihydroxyeicosatetraenoic Acid" [luLI] => "5,15-Dihydroxyeicosatetraenoic Acid" [fe]

14579. Exchange of 14, 15-DIHETE (GI) (GI_EX_CE7172[lu]_[d])
   "14,15-Dihete" [d] => "14,15-Dihete" [lu]

14580. Exchange of 14, 15-DIHETE (SI) (SI_EX_CE7172[lu]_[luSI])
   "14,15-Dihete" [lu] => "14,15-Dihete" [luSI]

14581. Exchange of 14, 15-DIHETE (SI) (SI_EX_CE7172[luSI]_[luLI])
   "14,15-Dihete" [luSI] => "14,15-Dihete" [luLI]

14582. Exchange of 14, 15-DIHETE (LI) (LI_EX_CE7172[luLI]_[fe])
   "14,15-Dihete" [luLI] => "14,15-Dihete" [fe]

14583. Exchange of Apoa1 (GI) (GI_EX_HC00004[lu]_[d])
   Apoa1 [d] => Apoa1 [lu]

14584. Exchange of Apoa1 (SI) (SI_EX_HC00004[lu]_[luSI])
   Apoa1 [lu] => Apoa1 [luSI]

14585. Exchange of Apoa1 (SI) (SI_EX_HC00004[luSI]_[luLI])
   Apoa1 [luSI] => Apoa1 [luLI]

14586. Exchange of Apoa1 (LI) (LI_EX_HC00004[luLI]_[fe])
   Apoa1 [luLI] => Apoa1 [fe]

14587. Exchange of ApoB100 (GI) (GI_EX_HC00005[lu]_[d])
   ApoB100 [d] => ApoB100 [lu]

14588. Exchange of ApoB100 (SI) (SI_EX_HC00005[lu]_[luSI])
   ApoB100 [lu] => ApoB100 [luSI]

14589. Exchange of ApoB100 (SI) (SI_EX_HC00005[luSI]_[luLI])
   ApoB100 [luSI] => ApoB100 [luLI]

14590. Exchange of ApoB100 (LI) (LI_EX_HC00005[luLI]_[fe])
   ApoB100 [luLI] => ApoB100 [fe]

14591. Exchange of Apo C1 (GI) (GI_EX_HC00006[lu]_[d])
   ApoC1 [d] => ApoC1 [lu]

14592. Exchange of Apo C1 (SI) (SI_EX_HC00006[lu]_[luSI])
   ApoC1 [lu] => ApoC1 [luSI]

14593. Exchange of Apo C1 (SI) (SI_EX_HC00006[luSI]_[luLI])
   ApoC1 [luSI] => ApoC1 [luLI]

14594. Exchange of Apo C1 (LI) (LI_EX_HC00006[luLI]_[fe])
   ApoC1 [luLI] => ApoC1 [fe]

14595. Exchange of Apo C2 (GI) (GI_EX_HC00007[lu]_[d])
   ApoC2 [d] => ApoC2 [lu]

14596. Exchange of Apo C2 (SI) (SI_EX_HC00007[lu]_[luSI])
   ApoC2 [lu] => ApoC2 [luSI]

14597. Exchange of Apo C2 (SI) (SI_EX_HC00007[luSI]_[luLI])
   ApoC2 [luSI] => ApoC2 [luLI]

14598. Exchange of Apo C2 (LI) (LI_EX_HC00007[luLI]_[fe])
   ApoC2 [luLI] => ApoC2 [fe]

14599. Exchange of Apo C3 (GI) (GI_EX_HC00008[lu]_[d])
   ApoC3 [d] => ApoC3 [lu]

14600. Exchange of Apo C3 (SI) (SI_EX_HC00008[lu]_[luSI])
   ApoC3 [lu] => ApoC3 [luSI]

14601. Exchange of Apo C3 (SI) (SI_EX_HC00008[luSI]_[luLI])
   ApoC3 [luSI] => ApoC3 [luLI]

14602. Exchange of Apo C3 (LI) (LI_EX_HC00008[luLI]_[fe])
   ApoC3 [luLI] => ApoC3 [fe]

14603. Exchange of Apo E (GI) (GI_EX_HC00009[lu]_[d])
   ApoE [d] => ApoE [lu]

14604. Exchange of Apo E (SI) (SI_EX_HC00009[lu]_[luSI])
   ApoE [lu] => ApoE [luSI]

14605. Exchange of Apo E (SI) (SI_EX_HC00009[luSI]_[luLI])
   ApoE [luSI] => ApoE [luLI]

14606. Exchange of Apo E (LI) (LI_EX_HC00009[luLI]_[fe])
   ApoE [luLI] => ApoE [fe]

14607. GI_EX_isomal[lu]_[d]
   Isomaltose [d] => Isomaltose [lu]

14608. SI_EX_isomal[lu]_[luSI]
   Isomaltose [lu] => Isomaltose [luSI]

14609. SI_EX_isomal[luSI]_[luLI]
   Isomaltose [luSI] => Isomaltose [luLI]

14610. LI_EX_isomal[luLI]_[fe]
   Isomaltose [luLI] => Isomaltose [fe]

14611. Exchange of Cis-Aconitate (GI) (GI_EX_HC00342[lu]_[d])
   cis-Aconitic acid [d] => cis-Aconitic acid [lu]

14612. Exchange of Cis-Aconitate (SI) (SI_EX_HC00342[lu]_[luSI])
   cis-Aconitic acid [lu] => cis-Aconitic acid [luSI]

14613. Exchange of Cis-Aconitate (SI) (SI_EX_HC00342[luSI]_[luLI])
   cis-Aconitic acid [luSI] => cis-Aconitic acid [luLI]

14614. Exchange of Cis-Aconitate (LI) (LI_EX_HC00342[luLI]_[fe])
   cis-Aconitic acid [luLI] => cis-Aconitic acid [fe]

14615. Exchange of L-3-Cyanoalanine (GI) (GI_EX_HC00955[lu]_[d])
   L-3-Cyanoalanine [d] => L-3-Cyanoalanine [lu]

14616. Exchange of L-3-Cyanoalanine (SI) (SI_EX_HC00955[lu]_[luSI])
   L-3-Cyanoalanine [lu] => L-3-Cyanoalanine [luSI]

14617. Exchange of L-3-Cyanoalanine (SI) (SI_EX_HC00955[luSI]_[luLI])
   L-3-Cyanoalanine [luSI] => L-3-Cyanoalanine [luLI]

14618. Exchange of L-3-Cyanoalanine (LI) (LI_EX_HC00955[luLI]_[fe])
   L-3-Cyanoalanine [luLI] => L-3-Cyanoalanine [fe]

14619. Exchange of 4-Nitrophenyl Phosphate (GI) (GI_EX_HC01104[lu]_[d])
   4-Nitrophenyl-Phosphate [d] => 4-Nitrophenyl-Phosphate [lu]

14620. Exchange of 4-Nitrophenyl Phosphate (SI) (SI_EX_HC01104[lu]_[luSI])
   4-Nitrophenyl-Phosphate [lu] => 4-Nitrophenyl-Phosphate [luSI]

14621. Exchange of 4-Nitrophenyl Phosphate (SI) (SI_EX_HC01104[luSI]_[luLI])
   4-Nitrophenyl-Phosphate [luSI] => 4-Nitrophenyl-Phosphate [luLI]

14622. Exchange of 4-Nitrophenyl Phosphate (LI) (LI_EX_HC01104[luLI]_[fe])
   4-Nitrophenyl-Phosphate [luLI] => 4-Nitrophenyl-Phosphate [fe]

14623. Exchange of Dihydroneopterin (GI) (GI_EX_HC01361[lu]_[d])
   "7,8-Dihydroneopterin" [d] => "7,8-Dihydroneopterin" [lu]

14624. Exchange of Dihydroneopterin (SI) (SI_EX_HC01361[lu]_[luSI])
   "7,8-Dihydroneopterin" [lu] => "7,8-Dihydroneopterin" [luSI]

14625. Exchange of Dihydroneopterin (SI) (SI_EX_HC01361[luSI]_[luLI])
   "7,8-Dihydroneopterin" [luSI] => "7,8-Dihydroneopterin" [luLI]

14626. Exchange of Dihydroneopterin (LI) (LI_EX_HC01361[luLI]_[fe])
   "7,8-Dihydroneopterin" [luLI] => "7,8-Dihydroneopterin" [fe]

14627. Exchange of 3-Keto-Beta-D-Galactose (GI) (GI_EX_HC01440[lu]_[d])
   3-Keto-b-D-galactose [d] => 3-Keto-b-D-galactose [lu]

14628. Exchange of 3-Keto-Beta-D-Galactose (SI) (SI_EX_HC01440[lu]_[luSI])
   3-Keto-b-D-galactose [lu] => 3-Keto-b-D-galactose [luSI]

14629. Exchange of 3-Keto-Beta-D-Galactose (SI) (SI_EX_HC01440[luSI]_[luLI])
   3-Keto-b-D-galactose [luSI] => 3-Keto-b-D-galactose [luLI]

14630. Exchange of 3-Keto-Beta-D-Galactose (LI) (LI_EX_HC01440[luLI]_[fe])
   3-Keto-b-D-galactose [luLI] => 3-Keto-b-D-galactose [fe]

14631. Exchange of Lactose-6P (GI) (GI_EX_HC01441[lu]_[d])
   Lactose-6P [d] => Lactose-6P [lu]

14632. Exchange of Lactose-6P (SI) (SI_EX_HC01441[lu]_[luSI])
   Lactose-6P [lu] => Lactose-6P [luSI]

14633. Exchange of Lactose-6P (SI) (SI_EX_HC01441[luSI]_[luLI])
   Lactose-6P [luSI] => Lactose-6P [luLI]

14634. Exchange of Lactose-6P (LI) (LI_EX_HC01441[luLI]_[fe])
   Lactose-6P [luLI] => Lactose-6P [fe]

14635. Exchange of Galactosylglycerol (GI) (GI_EX_HC01444[lu]_[d])
   Galactosylglycerol [d] => Galactosylglycerol [lu]

14636. Exchange of Galactosylglycerol (SI) (SI_EX_HC01444[lu]_[luSI])
   Galactosylglycerol [lu] => Galactosylglycerol [luSI]

14637. Exchange of Galactosylglycerol (SI) (SI_EX_HC01444[luSI]_[luLI])
   Galactosylglycerol [luSI] => Galactosylglycerol [luLI]

14638. Exchange of Galactosylglycerol (LI) (LI_EX_HC01444[luLI]_[fe])
   Galactosylglycerol [luLI] => Galactosylglycerol [fe]

14639. Exchange of 3-Ketolactose (GI) (GI_EX_HC01446[lu]_[d])
   3'-Ketolactose [d] => 3'-Ketolactose [lu]

14640. Exchange of 3-Ketolactose (SI) (SI_EX_HC01446[lu]_[luSI])
   3'-Ketolactose [lu] => 3'-Ketolactose [luSI]

14641. Exchange of 3-Ketolactose (SI) (SI_EX_HC01446[luSI]_[luLI])
   3'-Ketolactose [luSI] => 3'-Ketolactose [luLI]

14642. Exchange of 3-Ketolactose (LI) (LI_EX_HC01446[luLI]_[fe])
   3'-Ketolactose [luLI] => 3'-Ketolactose [fe]

14643. Exchange of Gamma-Glutamyl-Beta-Cyanoalanine (GI) (GI_EX_HC01577[lu]_[d])
   gamma-Glutamyl-beta-cyanoalanine [d] => gamma-Glutamyl-beta-cyanoalanine [lu]

14644. Exchange of Gamma-Glutamyl-Beta-Cyanoalanine (SI) (SI_EX_HC01577[lu]_[luSI])
   gamma-Glutamyl-beta-cyanoalanine [lu] => gamma-Glutamyl-beta-cyanoalanine [luSI]

14645. Exchange of Gamma-Glutamyl-Beta-Cyanoalanine (SI) (SI_EX_HC01577[luSI]_[luLI])
   gamma-Glutamyl-beta-cyanoalanine [luSI] => gamma-Glutamyl-beta-cyanoalanine [luLI]

14646. Exchange of Gamma-Glutamyl-Beta-Cyanoalanine (LI) (LI_EX_HC01577[luLI]_[fe])
   gamma-Glutamyl-beta-cyanoalanine [luLI] => gamma-Glutamyl-beta-cyanoalanine [fe]

14647. Exchange of Uroporphyrinogeni (GI) (GI_EX_HC01609[lu]_[d])
   Uroporphyrinogen I [d] => Uroporphyrinogen I [lu]

14648. Exchange of Uroporphyrinogeni (SI) (SI_EX_HC01609[lu]_[luSI])
   Uroporphyrinogen I [lu] => Uroporphyrinogen I [luSI]

14649. Exchange of Uroporphyrinogeni (SI) (SI_EX_HC01609[luSI]_[luLI])
   Uroporphyrinogen I [luSI] => Uroporphyrinogen I [luLI]

14650. Exchange of Uroporphyrinogeni (LI) (LI_EX_HC01609[luLI]_[fe])
   Uroporphyrinogen I [luLI] => Uroporphyrinogen I [fe]

14651. GI_EX_cpppg1[lu]_[d]
   Coproporphyrinogen I [d] => Coproporphyrinogen I [lu]

14652. SI_EX_cpppg1[lu]_[luSI]
   Coproporphyrinogen I [lu] => Coproporphyrinogen I [luSI]

14653. SI_EX_cpppg1[luSI]_[luLI]
   Coproporphyrinogen I [luSI] => Coproporphyrinogen I [luLI]

14654. LI_EX_cpppg1[luLI]_[fe]
   Coproporphyrinogen I [luLI] => Coproporphyrinogen I [fe]

14655. Exchange of Gamma-Glutamyl-3-Aminopropiononitrile (GI) (GI_EX_HC01700[lu]_[d])
   gamma-Glutamyl-beta-aminopropiononitrile [d] => gamma-Glutamyl-beta-aminopropiononitrile [lu]

14656. Exchange of Gamma-Glutamyl-3-Aminopropiononitrile (SI) (SI_EX_HC01700[lu]_[luSI])
   gamma-Glutamyl-beta-aminopropiononitrile [lu] => gamma-Glutamyl-beta-aminopropiononitrile [luSI]

14657. Exchange of Gamma-Glutamyl-3-Aminopropiononitrile (SI) (SI_EX_HC01700[luSI]_[luLI])
   gamma-Glutamyl-beta-aminopropiononitrile [luSI] => gamma-Glutamyl-beta-aminopropiononitrile [luLI]

14658. Exchange of Gamma-Glutamyl-3-Aminopropiononitrile (LI) (LI_EX_HC01700[luLI]_[fe])
   gamma-Glutamyl-beta-aminopropiononitrile [luLI] => gamma-Glutamyl-beta-aminopropiononitrile [fe]

14659. Exchange of Cholesterol-Ester-Palm (GI) (GI_EX_HC02020[lu]_[d])
   CE(16:0) [d] => CE(16:0) [lu]

14660. Exchange of Cholesterol-Ester-Palm (SI) (SI_EX_HC02020[lu]_[luSI])
   CE(16:0) [lu] => CE(16:0) [luSI]

14661. Exchange of Cholesterol-Ester-Palm (SI) (SI_EX_HC02020[luSI]_[luLI])
   CE(16:0) [luSI] => CE(16:0) [luLI]

14662. Exchange of Cholesterol-Ester-Palm (LI) (LI_EX_HC02020[luLI]_[fe])
   CE(16:0) [luLI] => CE(16:0) [fe]

14663. Exchange of Gm2-Pool (GI) (GI_EX_HC02160[lu]_[d])
   Ganglioside GM2 (d18:1/12:0) [d] => Ganglioside GM2 (d18:1/12:0) [lu]

14664. Exchange of Gm2-Pool (SI) (SI_EX_HC02160[lu]_[luSI])
   Ganglioside GM2 (d18:1/12:0) [lu] => Ganglioside GM2 (d18:1/12:0) [luSI]

14665. Exchange of Gm2-Pool (SI) (SI_EX_HC02160[luSI]_[luLI])
   Ganglioside GM2 (d18:1/12:0) [luSI] => Ganglioside GM2 (d18:1/12:0) [luLI]

14666. Exchange of Gm2-Pool (LI) (LI_EX_HC02160[luLI]_[fe])
   Ganglioside GM2 (d18:1/12:0) [luLI] => Ganglioside GM2 (d18:1/12:0) [fe]

14667. Exchange of Gm1-Pool (GI) (GI_EX_HC02161[lu]_[d])
   Gm1-Pool [d] => Gm1-Pool [lu]

14668. Exchange of Gm1-Pool (SI) (SI_EX_HC02161[lu]_[luSI])
   Gm1-Pool [lu] => Gm1-Pool [luSI]

14669. Exchange of Gm1-Pool (SI) (SI_EX_HC02161[luSI]_[luLI])
   Gm1-Pool [luSI] => Gm1-Pool [luLI]

14670. Exchange of Gm1-Pool (LI) (LI_EX_HC02161[luLI]_[fe])
   Gm1-Pool [luLI] => Gm1-Pool [fe]

14671. Exchange of Thromboxane-B2 (GI) (GI_EX_HC02180[lu]_[d])
   Thromboxane B2 [d] => Thromboxane B2 [lu]

14672. Exchange of Thromboxane-B2 (SI) (SI_EX_HC02180[lu]_[luSI])
   Thromboxane B2 [lu] => Thromboxane B2 [luSI]

14673. Exchange of Thromboxane-B2 (SI) (SI_EX_HC02180[luSI]_[luLI])
   Thromboxane B2 [luSI] => Thromboxane B2 [luLI]

14674. Exchange of Thromboxane-B2 (LI) (LI_EX_HC02180[luLI]_[fe])
   Thromboxane B2 [luLI] => Thromboxane B2 [fe]

14675. Exchange of Taurolithocholate (GI) (GI_EX_HC02192[lu]_[d])
   Lithocholyltaurine [d] => Lithocholyltaurine [lu]

14676. Exchange of Taurolithocholate (SI) (SI_EX_HC02192[lu]_[luSI])
   Lithocholyltaurine [lu] => Lithocholyltaurine [luSI]

14677. Exchange of Taurolithocholate (SI) (SI_EX_HC02192[luSI]_[luLI])
   Lithocholyltaurine [luSI] => Lithocholyltaurine [luLI]

14678. Exchange of Taurolithocholate (LI) (LI_EX_HC02192[luLI]_[fe])
   Lithocholyltaurine [luLI] => Lithocholyltaurine [fe]

14679. Exchange of Ursodeoxycholate (GI) (GI_EX_HC02194[lu]_[d])
   Ursodeoxycholic acid [d] => Ursodeoxycholic acid [lu]

14680. Exchange of Ursodeoxycholate (SI) (SI_EX_HC02194[lu]_[luSI])
   Ursodeoxycholic acid [lu] => Ursodeoxycholic acid [luSI]

14681. Exchange of Tauroursodeoxycholate (GI) (GI_EX_HC02195[lu]_[d])
   Tauroursodeoxycholate [d] => Tauroursodeoxycholate [lu]

14682. Exchange of Tauroursodeoxycholate (SI) (SI_EX_HC02195[lu]_[luSI])
   Tauroursodeoxycholate [lu] => Tauroursodeoxycholate [luSI]

14683. Exchange of Glycoursodeoxycholate (GI) (GI_EX_HC02196[lu]_[d])
   Glycoursodeoxycholic acid [d] => Glycoursodeoxycholic acid [lu]

14684. Exchange of Glycoursodeoxycholate (SI) (SI_EX_HC02196[lu]_[luSI])
   Glycoursodeoxycholic acid [lu] => Glycoursodeoxycholic acid [luSI]

14685. Exchange of Prostaglandin-A2 (GI) (GI_EX_HC02203[lu]_[d])
   Prostaglandin A2 [d] => Prostaglandin A2 [lu]

14686. Exchange of Prostaglandin-A2 (SI) (SI_EX_HC02203[lu]_[luSI])
   Prostaglandin A2 [lu] => Prostaglandin A2 [luSI]

14687. Exchange of Prostaglandin-A2 (SI) (SI_EX_HC02203[luSI]_[luLI])
   Prostaglandin A2 [luSI] => Prostaglandin A2 [luLI]

14688. Exchange of Prostaglandin-A2 (LI) (LI_EX_HC02203[luLI]_[fe])
   Prostaglandin A2 [luLI] => Prostaglandin A2 [fe]

14689. Exchange of Prostaglandin-B1 (GI) (GI_EX_HC02204[lu]_[d])
   Prostaglandin B1 [d] => Prostaglandin B1 [lu]

14690. Exchange of Prostaglandin-B1 (SI) (SI_EX_HC02204[lu]_[luSI])
   Prostaglandin B1 [lu] => Prostaglandin B1 [luSI]

14691. Exchange of Prostaglandin-B1 (SI) (SI_EX_HC02204[luSI]_[luLI])
   Prostaglandin B1 [luSI] => Prostaglandin B1 [luLI]

14692. Exchange of Prostaglandin-B1 (LI) (LI_EX_HC02204[luLI]_[fe])
   Prostaglandin B1 [luLI] => Prostaglandin B1 [fe]

14693. Exchange of Prostaglandin-B2 (GI) (GI_EX_HC02205[lu]_[d])
   Prostaglandin B2 [d] => Prostaglandin B2 [lu]

14694. Exchange of Prostaglandin-B2 (SI) (SI_EX_HC02205[lu]_[luSI])
   Prostaglandin B2 [lu] => Prostaglandin B2 [luSI]

14695. Exchange of Prostaglandin-B2 (SI) (SI_EX_HC02205[luSI]_[luLI])
   Prostaglandin B2 [luSI] => Prostaglandin B2 [luLI]

14696. Exchange of Prostaglandin-B2 (LI) (LI_EX_HC02205[luLI]_[fe])
   Prostaglandin B2 [luLI] => Prostaglandin B2 [fe]

14697. Exchange of Prostaglandin C1 (GI) (GI_EX_HC02206[lu]_[d])
   Prostaglandin C1 [d] => Prostaglandin C1 [lu]

14698. Exchange of Prostaglandin C1 (SI) (SI_EX_HC02206[lu]_[luSI])
   Prostaglandin C1 [lu] => Prostaglandin C1 [luSI]

14699. Exchange of Prostaglandin C1 (SI) (SI_EX_HC02206[luSI]_[luLI])
   Prostaglandin C1 [luSI] => Prostaglandin C1 [luLI]

14700. Exchange of Prostaglandin C1 (LI) (LI_EX_HC02206[luLI]_[fe])
   Prostaglandin C1 [luLI] => Prostaglandin C1 [fe]

14701. Exchange of Prostaglandin-C2 (GI) (GI_EX_HC02207[lu]_[d])
   Prostaglandin-c2 [d] => Prostaglandin-c2 [lu]

14702. Exchange of Prostaglandin-C2 (SI) (SI_EX_HC02207[lu]_[luSI])
   Prostaglandin-c2 [lu] => Prostaglandin-c2 [luSI]

14703. Exchange of Prostaglandin-C2 (SI) (SI_EX_HC02207[luSI]_[luLI])
   Prostaglandin-c2 [luSI] => Prostaglandin-c2 [luLI]

14704. Exchange of Prostaglandin-C2 (LI) (LI_EX_HC02207[luLI]_[fe])
   Prostaglandin-c2 [luLI] => Prostaglandin-c2 [fe]

14705. Exchange of Prostaglandin-E3 (GI) (GI_EX_HC02213[lu]_[d])
   Prostaglandin E3 [d] => Prostaglandin E3 [lu]

14706. Exchange of Prostaglandin-E3 (SI) (SI_EX_HC02213[lu]_[luSI])
   Prostaglandin E3 [lu] => Prostaglandin E3 [luSI]

14707. Exchange of Prostaglandin-E3 (SI) (SI_EX_HC02213[luSI]_[luLI])
   Prostaglandin E3 [luSI] => Prostaglandin E3 [luLI]

14708. Exchange of Prostaglandin-E3 (LI) (LI_EX_HC02213[luLI]_[fe])
   Prostaglandin E3 [luLI] => Prostaglandin E3 [fe]

14709. Exchange of Sulfochenodeoxycholate (GI) (GI_EX_HC02220[lu]_[d])
   Sulfochenodeoxycholate [d] => Sulfochenodeoxycholate [lu]

14710. Exchange of Sulfochenodeoxycholate (SI) (SI_EX_HC02220[lu]_[luSI])
   Sulfochenodeoxycholate [lu] => Sulfochenodeoxycholate [luSI]

14711. Exchange of L-2-Aminoadipate (GI) (GI_EX_L2aadp[lu]_[d])
   Aminoadipic acid [d] => Aminoadipic acid [lu]

14712. Exchange of L-2-Aminoadipate (SI) (SI_EX_L2aadp[lu]_[luSI])
   Aminoadipic acid [lu] => Aminoadipic acid [luSI]

14713. Exchange of L-2-Aminoadipate (SI) (SI_EX_L2aadp[luSI]_[luLI])
   Aminoadipic acid [luSI] => Aminoadipic acid [luLI]

14714. Exchange of L-2-Aminoadipate (LI) (LI_EX_L2aadp[luLI]_[fe])
   Aminoadipic acid [luLI] => Aminoadipic acid [fe]

14715. Exchange of Homocystine (GI) (GI_EX_Lhcystin[lu]_[d])
   L-Homocystine [d] => L-Homocystine [lu]

14716. Exchange of Homocystine (SI) (SI_EX_Lhcystin[lu]_[luSI])
   L-Homocystine [lu] => L-Homocystine [luSI]

14717. Exchange of Homocystine (SI) (SI_EX_Lhcystin[luSI]_[luLI])
   L-Homocystine [luSI] => L-Homocystine [luLI]

14718. Exchange of Homocystine (LI) (LI_EX_Lhcystin[luLI]_[fe])
   L-Homocystine [luLI] => L-Homocystine [fe]

14719. Exchange of L-Kynurenine (GI) (GI_EX_Lkynr[lu]_[d])
   L-Kynurenine [d] => L-Kynurenine [lu]

14720. Exchange of L-Kynurenine (SI) (SI_EX_Lkynr[lu]_[luSI])
   L-Kynurenine [lu] => L-Kynurenine [luSI]

14721. Exchange of L-Kynurenine (SI) (SI_EX_Lkynr[luSI]_[luLI])
   L-Kynurenine [luSI] => L-Kynurenine [luLI]

14722. Exchange of L-Kynurenine (LI) (LI_EX_Lkynr[luLI]_[fe])
   L-Kynurenine [luLI] => L-Kynurenine [fe]

14723. Exchange of L-Pipecolic Acid (GI) (GI_EX_Lpipecol[lu]_[d])
   L-Pipecolic acid [d] => L-Pipecolic acid [lu]

14724. Exchange of L-Pipecolic Acid (SI) (SI_EX_Lpipecol[lu]_[luSI])
   L-Pipecolic acid [lu] => L-Pipecolic acid [luSI]

14725. Exchange of L-Pipecolic Acid (SI) (SI_EX_Lpipecol[luSI]_[luLI])
   L-Pipecolic acid [luSI] => L-Pipecolic acid [luLI]

14726. Exchange of L-Pipecolic Acid (LI) (LI_EX_Lpipecol[luLI]_[fe])
   L-Pipecolic acid [luLI] => L-Pipecolic acid [fe]

14727. EX_M01111[e] (GI) (GI_EX_M01111[lu]_[d])
   5-L-Gamma-Glutamyl Amino Acid [d] => 5-L-Gamma-Glutamyl Amino Acid [lu]

14728. EX_M01111[e] (SI) (SI_EX_M01111[lu]_[luSI])
   5-L-Gamma-Glutamyl Amino Acid [lu] => 5-L-Gamma-Glutamyl Amino Acid [luSI]

14729. EX_M01111[e] (SI) (SI_EX_M01111[luSI]_[luLI])
   5-L-Gamma-Glutamyl Amino Acid [luSI] => 5-L-Gamma-Glutamyl Amino Acid [luLI]

14730. EX_M01111[e] (LI) (LI_EX_M01111[luLI]_[fe])
   5-L-Gamma-Glutamyl Amino Acid [luLI] => 5-L-Gamma-Glutamyl Amino Acid [fe]

14731. EX_M01966[e] (GI) (GI_EX_M01966[lu]_[d])
   "Alpha-D-Glucose 1,6-bisphosphate" [d] => "Alpha-D-Glucose 1,6-bisphosphate" [lu]

14732. EX_M01966[e] (SI) (SI_EX_M01966[lu]_[luSI])
   "Alpha-D-Glucose 1,6-bisphosphate" [lu] => "Alpha-D-Glucose 1,6-bisphosphate" [luSI]

14733. EX_M01966[e] (SI) (SI_EX_M01966[luSI]_[luLI])
   "Alpha-D-Glucose 1,6-bisphosphate" [luSI] => "Alpha-D-Glucose 1,6-bisphosphate" [luLI]

14734. EX_M01966[e] (LI) (LI_EX_M01966[luLI]_[fe])
   "Alpha-D-Glucose 1,6-bisphosphate" [luLI] => "Alpha-D-Glucose 1,6-bisphosphate" [fe]

14735. EX_M01989[e] (GI) (GI_EX_M01989[lu]_[d])
   Deoxycholic acid glycine conjugate [d] => Deoxycholic acid glycine conjugate [lu]

14736. EX_M01989[e] (SI) (SI_EX_M01989[lu]_[luSI])
   Deoxycholic acid glycine conjugate [lu] => Deoxycholic acid glycine conjugate [luSI]

14737. EX_M01989[e] (SI) (SI_EX_M01989[luSI]_[luLI])
   Deoxycholic acid glycine conjugate [luSI] => Deoxycholic acid glycine conjugate [luLI]

14738. EX_M01989[e] (LI) (LI_EX_M01989[luLI]_[fe])
   Deoxycholic acid glycine conjugate [luLI] => Deoxycholic acid glycine conjugate [fe]

14739. Exchange of N(1)-Acetylspermidine (GI) (GI_EX_N1aspmd[lu]_[d])
   N1-Acetylspermidine [d] => N1-Acetylspermidine [lu]

14740. Exchange of N(1)-Acetylspermidine (SI) (SI_EX_N1aspmd[lu]_[luSI])
   N1-Acetylspermidine [lu] => N1-Acetylspermidine [luSI]

14741. Exchange of N(1)-Acetylspermidine (SI) (SI_EX_N1aspmd[luSI]_[luLI])
   N1-Acetylspermidine [luSI] => N1-Acetylspermidine [luLI]

14742. Exchange of N(1)-Acetylspermidine (LI) (LI_EX_N1aspmd[luLI]_[fe])
   N1-Acetylspermidine [luLI] => N1-Acetylspermidine [fe]

14743. Exchange of N-Acetyl-L-Aspartate (GI) (GI_EX_Nacasp[lu]_[d])
   N-Acetyl-L-aspartic acid [d] => N-Acetyl-L-aspartic acid [lu]

14744. Exchange of N-Acetyl-L-Aspartate (SI) (SI_EX_Nacasp[lu]_[luSI])
   N-Acetyl-L-aspartic acid [lu] => N-Acetyl-L-aspartic acid [luSI]

14745. Exchange of N-Acetyl-L-Aspartate (SI) (SI_EX_Nacasp[luSI]_[luLI])
   N-Acetyl-L-aspartic acid [luSI] => N-Acetyl-L-aspartic acid [luLI]

14746. Exchange of N-Acetyl-L-Aspartate (LI) (LI_EX_Nacasp[luLI]_[fe])
   N-Acetyl-L-aspartic acid [luLI] => N-Acetyl-L-aspartic acid [fe]

14747. Exchange of R TotalExchange of R Total 2 PositionExchange of R Total 3 Position (GI) (GI_EX_Rtotal[lu]_[d])
   R Total [d] => R Total [lu]

14748. Exchange of R TotalExchange of R Total 2 PositionExchange of R Total 3 Position (SI) (SI_EX_Rtotal[lu]_[luSI])
   R Total [lu] => R Total [luSI]

14749. Exchange of R Total 2 Position (GI) (GI_EX_Rtotal2[lu]_[d])
   R Total 2 Position [d] => R Total 2 Position [lu]

14750. Exchange of R Total 2 Position (SI) (SI_EX_Rtotal2[lu]_[luSI])
   R Total 2 Position [lu] => R Total 2 Position [luSI]

14751. Exchange of R Total 3 Position (GI) (GI_EX_Rtotal3[lu]_[d])
   R Total 3 Position [d] => R Total 3 Position [lu]

14752. Exchange of R Total 3 Position (SI) (SI_EX_Rtotal3[lu]_[luSI])
   R Total 3 Position [lu] => R Total 3 Position [luSI]

14753. Exchange of R Total 3 Position (SI) (SI_EX_Rtotal3[luSI]_[luLI])
   R Total 3 Position [luSI] => R Total 3 Position [luLI]

14754. Exchange of R Total 3 Position (LI) (LI_EX_Rtotal3[luLI]_[fe])
   R Total 3 Position [luLI] => R Total 3 Position [fe]

14755. Exchange of Trans-4-Coumarate (GI) (GI_EX_T4hcinnm[lu]_[d])
   4-Hydroxycinnamic acid [d] => 4-Hydroxycinnamic acid [lu]

14756. Exchange of Trans-4-Coumarate (SI) (SI_EX_T4hcinnm[lu]_[luSI])
   4-Hydroxycinnamic acid [lu] => 4-Hydroxycinnamic acid [luSI]

14757. Exchange of Trans-4-Coumarate (SI) (SI_EX_T4hcinnm[luSI]_[luLI])
   4-Hydroxycinnamic acid [luSI] => 4-Hydroxycinnamic acid [luLI]

14758. Exchange of Trans-4-Coumarate (LI) (LI_EX_T4hcinnm[luLI]_[fe])
   4-Hydroxycinnamic acid [luLI] => 4-Hydroxycinnamic acid [fe]

14759. Exchange of Ammonioacetone (GI) (GI_EX_aact[lu]_[d])
   Aminoacetone [d] => Aminoacetone [lu]

14760. Exchange of Ammonioacetone (SI) (SI_EX_aact[lu]_[luSI])
   Aminoacetone [lu] => Aminoacetone [luSI]

14761. Exchange of Ammonioacetone (SI) (SI_EX_aact[luSI]_[luLI])
   Aminoacetone [luSI] => Aminoacetone [luLI]

14762. Exchange of Ammonioacetone (LI) (LI_EX_aact[luLI]_[fe])
   Aminoacetone [luLI] => Aminoacetone [fe]

14763. Exchange of L-ArabinitolExchange of D-Arabitol (GI) (GI_EX_abt[lu]_[d])
   L-Arabitol [d] => L-Arabitol [lu]

14764. Exchange of L-ArabinitolExchange of D-Arabitol (SI) (SI_EX_abt[lu]_[luSI])
   L-Arabitol [lu] => L-Arabitol [luSI]

14765. Exchange of L-ArabinitolExchange of D-Arabitol (SI) (SI_EX_abt[luSI]_[luLI])
   L-Arabitol [luSI] => L-Arabitol [luLI]

14766. Exchange of L-ArabinitolExchange of D-Arabitol (LI) (LI_EX_abt[luLI]_[fe])
   L-Arabitol [luLI] => L-Arabitol [fe]

14767. Exchange of D-Arabitol (GI) (GI_EX_abt_D[lu]_[d])
   D-Arabitol [d] => D-Arabitol [lu]

14768. Exchange of D-Arabitol (SI) (SI_EX_abt_D[lu]_[luSI])
   D-Arabitol [lu] => D-Arabitol [luSI]

14769. Exchange of D-Arabitol (SI) (SI_EX_abt_D[luSI]_[luLI])
   D-Arabitol [luSI] => D-Arabitol [luLI]

14770. Exchange of D-Arabitol (LI) (LI_EX_abt_D[luLI]_[fe])
   D-Arabitol [luLI] => D-Arabitol [fe]

14771. Exchange of AcetoneExchange of Type Iiia GlycolipidExchange of Type IiiabExchange of AcetylcholineExchange of Sialyl (1, 3) Sialyl (2, 6) Galactosylgloboside (Homo Sapiens)Exchange of Sialyl (2, 3) Sialyl (2, 6) Galactosylgloboside (Homo Sapiens)Exchange of 3', 8'-Ld1Exchange of Disialyl Galactosylgloboside (Homo Sapiens)Exchange of Vi3Neuac-Nlc6CerExchange of N-Acetyl-D-MannosamineExchange of O-AcetylcarnitineExchange of Acetyl-GlycineExchange of Acetyl-LysineExchange of N (2)-Acetyl-L-OrnithineExchange of Acetyl-ThreonineExchange of Acetyl IsoleucineExchange of Acetyl LeucineExchange of Acetyl HomoserineExchange of N-Acetyl-L-GlutamateExchange of N-AcetylgalactosamineExchange of N-AcetylneuraminateExchange of AcetoacetateExchange of AcetateExchange of N-Acetyl-D-GlucosamineExchange of AcetaldehydeExchange of N-Acetyl-Tyrosine (GI) (GI_EX_ac[lu]_[d])
   Acetic acid [d] => Acetic acid [lu]

14772. Exchange of AcetoneExchange of Type Iiia GlycolipidExchange of Type IiiabExchange of AcetylcholineExchange of Sialyl (1, 3) Sialyl (2, 6) Galactosylgloboside (Homo Sapiens)Exchange of Sialyl (2, 3) Sialyl (2, 6) Galactosylgloboside (Homo Sapiens)Exchange of 3', 8'-Ld1Exchange of Disialyl Galactosylgloboside (Homo Sapiens)Exchange of Vi3Neuac-Nlc6CerExchange of N-Acetyl-D-MannosamineExchange of O-AcetylcarnitineExchange of Acetyl-GlycineExchange of Acetyl-LysineExchange of N (2)-Acetyl-L-OrnithineExchange of Acetyl-ThreonineExchange of Acetyl IsoleucineExchange of Acetyl LeucineExchange of Acetyl HomoserineExchange of N-Acetyl-L-GlutamateExchange of N-AcetylgalactosamineExchange of N-AcetylneuraminateExchange of AcetoacetateExchange of AcetateExchange of N-Acetyl-D-GlucosamineExchange of AcetaldehydeExchange of N-Acetyl-Tyrosine (SI) (SI_EX_ac[lu]_[luSI])
   Acetic acid [lu] => Acetic acid [luSI]

14773. Exchange of AcetoneExchange of Type Iiia GlycolipidExchange of Type IiiabExchange of AcetylcholineExchange of Sialyl (1, 3) Sialyl (2, 6) Galactosylgloboside (Homo Sapiens)Exchange of Sialyl (2, 3) Sialyl (2, 6) Galactosylgloboside (Homo Sapiens)Exchange of 3', 8'-Ld1Exchange of Disialyl Galactosylgloboside (Homo Sapiens)Exchange of Vi3Neuac-Nlc6CerExchange of N-Acetyl-D-MannosamineExchange of O-AcetylcarnitineExchange of Acetyl-GlycineExchange of Acetyl-LysineExchange of N (2)-Acetyl-L-OrnithineExchange of Acetyl-ThreonineExchange of Acetyl IsoleucineExchange of Acetyl LeucineExchange of Acetyl HomoserineExchange of N-Acetyl-L-GlutamateExchange of N-AcetylgalactosamineExchange of N-AcetylneuraminateExchange of AcetoacetateExchange of AcetateExchange of N-Acetyl-D-GlucosamineExchange of AcetaldehydeExchange of N-Acetyl-Tyrosine (SI) (SI_EX_ac[luSI]_[luLI])
   Acetic acid [luSI] => Acetic acid [luLI]

14774. Exchange of AcetoneExchange of Type Iiia GlycolipidExchange of Type IiiabExchange of AcetylcholineExchange of Sialyl (1, 3) Sialyl (2, 6) Galactosylgloboside (Homo Sapiens)Exchange of Sialyl (2, 3) Sialyl (2, 6) Galactosylgloboside (Homo Sapiens)Exchange of 3', 8'-Ld1Exchange of Disialyl Galactosylgloboside (Homo Sapiens)Exchange of Vi3Neuac-Nlc6CerExchange of N-Acetyl-D-MannosamineExchange of O-AcetylcarnitineExchange of Acetyl-GlycineExchange of Acetyl-LysineExchange of N (2)-Acetyl-L-OrnithineExchange of Acetyl-ThreonineExchange of Acetyl IsoleucineExchange of Acetyl LeucineExchange of Acetyl HomoserineExchange of N-Acetyl-L-GlutamateExchange of N-AcetylgalactosamineExchange of N-AcetylneuraminateExchange of AcetoacetateExchange of AcetateExchange of N-Acetyl-D-GlucosamineExchange of AcetaldehydeExchange of N-Acetyl-Tyrosine (LI) (LI_EX_ac[luLI]_[fe])
   Acetic acid [luLI] => Acetic acid [fe]

14775. Exchange of Acetoacetate (GI) (GI_EX_acac[lu]_[d])
   Acetoacetic acid [d] => Acetoacetic acid [lu]

14776. Exchange of Acetoacetate (SI) (SI_EX_acac[lu]_[luSI])
   Acetoacetic acid [lu] => Acetoacetic acid [luSI]

14777. Exchange of Acetoacetate (SI) (SI_EX_acac[luSI]_[luLI])
   Acetoacetic acid [luSI] => Acetoacetic acid [luLI]

14778. Exchange of Acetoacetate (LI) (LI_EX_acac[luLI]_[fe])
   Acetoacetic acid [luLI] => Acetoacetic acid [fe]

14779. Exchange of Acetaldehyde (GI) (GI_EX_acald[lu]_[d])
   Acetaldehyde [d] => Acetaldehyde [lu]

14780. Exchange of Acetaldehyde (SI) (SI_EX_acald[lu]_[luSI])
   Acetaldehyde [lu] => Acetaldehyde [luSI]

14781. Exchange of Acetaldehyde (SI) (SI_EX_acald[luSI]_[luLI])
   Acetaldehyde [luSI] => Acetaldehyde [luLI]

14782. Exchange of Acetaldehyde (LI) (LI_EX_acald[luLI]_[fe])
   Acetaldehyde [luLI] => Acetaldehyde [fe]

14783. Exchange of Acetone (GI) (GI_EX_acetone[lu]_[d])
   Acetone [d] => Acetone [lu]

14784. Exchange of Acetone (SI) (SI_EX_acetone[lu]_[luSI])
   Acetone [lu] => Acetone [luSI]

14785. Exchange of Acetone (SI) (SI_EX_acetone[luSI]_[luLI])
   Acetone [luSI] => Acetone [luLI]

14786. Exchange of Acetone (LI) (LI_EX_acetone[luLI]_[fe])
   Acetone [luLI] => Acetone [fe]

14787. Exchange of Type Iiia GlycolipidExchange of Type IiiabExchange of N-Acetylgalactosamine (GI) (GI_EX_acgal[lu]_[d])
   N-Acetylgalactosamine [d] => N-Acetylgalactosamine [lu]

14788. Exchange of Type Iiia GlycolipidExchange of Type IiiabExchange of N-Acetylgalactosamine (SI) (SI_EX_acgal[lu]_[luSI])
   N-Acetylgalactosamine [lu] => N-Acetylgalactosamine [luSI]

14789. Exchange of N-Acetyl-L-Glutamate (GI) (GI_EX_acglu[lu]_[d])
   N-Acetylglutamic acid [d] => N-Acetylglutamic acid [lu]

14790. Exchange of N-Acetyl-L-Glutamate (SI) (SI_EX_acglu[lu]_[luSI])
   N-Acetylglutamic acid [lu] => N-Acetylglutamic acid [luSI]

14791. Exchange of Acetyl-Glycine (GI) (GI_EX_acgly[lu]_[d])
   Acetyl-Glycine [d] => Acetyl-Glycine [lu]

14792. Exchange of Acetyl-Glycine (SI) (SI_EX_acgly[lu]_[luSI])
   Acetyl-Glycine [lu] => Acetyl-Glycine [luSI]

14793. Exchange of Acetyl-Glycine (SI) (SI_EX_acgly[luSI]_[luLI])
   Acetyl-Glycine [luSI] => Acetyl-Glycine [luLI]